Histidine metabolism in an organism or community that the file does not name
Subsystem of CP043179 (sDiegoMart/coralme), a genome-scale metabolic model of an organism or community that the file does not name. It holds 16 reactions and 21 genes.
The model file names no subsystems; reactions are grouped by the subsystem or pathway that their identifiers have in BiGG, VMH, KEGG or MetaCyc, so a group may be only a fragment of its pathway.

- H2O + Allantoate <-> Urea + (-)-Ureidoglycolate in the cytosol. Allantoate amidinohydrolase  reversible (EC 3.5.3.4), encoded by G_PA14_44850. Rhea 11016, 11017; KEGG R02422; MetaNetX MNXR95767.
- ATP + 5-Phospho-alpha-D-ribose 1-diphosphate -> Diphosphate + 1-(5-Phosphoribosyl)-ATP in the cytosol. ATP phosphoribosyltransferase (EC 2.4.2.17), encoded by G_PA14_57800 and G_PA14_65250. Rhea 18473, 18474; KEGG R01071; MetaNetX MNXR96132.
- H2O + 1-(5-Phosphoribosyl)-ATP -> H+ + Diphosphate + 1-(5-Phosphoribosyl)-AMP in the cytosol. Phosphoribosyl-ATP pyrophosphatase (EC 3.6.1.31), encoded by G_PA14_66950. Rhea 22828, 22829; KEGG R04035; MetaNetX MNXR103155.
- H2O + 1-(5-Phosphoribosyl)-AMP -> 1-(5-Phosphoribosyl)-5-[(5-phosphoribosylamino)methylideneamino]imidazole-4-carboxamide in the cytosol. Phosphoribosyl-AMP cyclohydrolase (EC 3.5.4.19), encoded by G_PA14_66940. Rhea 20049, 20050; KEGG R04037; MetaNetX MNXR103154.
- 1-(5-Phosphoribosyl)-5-[(5-phosphoribosylamino)methylideneamino]imidazole-4-carboxamide <-> 5-[(5-phospho-1-deoxyribulos-1-ylamino)methylideneamino]-1-(5-phosphoribosyl)imidazole-4-carboxamide in the cytosol. 1-(5-phosphoribosyl)-5-[(5-phosphoribosylamino)methylideneamino)imidazole-4-carboxamide isomerase (EC 5.3.1.16), encoded by G_PA14_67890. Rhea 15469, 15470; KEGG R04640; MetaNetX MNXR103169.
- L-Glutamine + 5-[(5-phospho-1-deoxyribulos-1-ylamino)methylideneamino]-1-(5-phosphoribosyl)imidazole-4-carboxamide -> L-Glutamate + H+ + 5-Amino-1-(5-Phospho-D-ribosyl)imidazole-4-carboxamide + D-erythro-1-(Imidazol-4-yl)glycerol 3-phosphate in the cytosol. Imidazole-glycerol-3-phosphate synthase (EC 2.4.2.-, 4.1.3.-), encoded by G_PA14_67880 and G_PA14_67920. Rhea 24793, 24794; KEGG R04558; MetaNetX MNXR100811.
- D-erythro-1-(Imidazol-4-yl)glycerol 3-phosphate -> H2O + 3-(Imidazol-4-yl)-2-oxopropyl phosphate in the cytosol. Imidazoleglycerol-phosphate dehydratase (EC 4.2.1.19), encoded by G_PA14_67930. Rhea 11040, 11041; KEGG R03457; MetaNetX MNXR100813.
- L-Glutamate + 3-(Imidazol-4-yl)-2-oxopropyl phosphate -> 2-Oxoglutarate + L-Histidinol phosphate in the cytosol. Histidinol-phosphate transaminase (EC 2.6.1.9), encoded by G_PA14_23290 or G_PA14_57770. Rhea 23744, 23745; KEGG R03243; MetaNetX MNXR95852.
- H2O + L-Histidinol phosphate -> Phosphate + L-Histidinol in the cytosol. Histidinol-phosphatase (EC 3.1.3.15, 3.1.3.82, 3.1.3.83), encoded by G_PA14_00070 or G_PA14_04380. Rhea 14465, 14466; KEGG R03013; MetaNetX MNXR100642.
- H2O + 2 NAD+ + L-Histidinol -> 3 H+ + 2 NADH + L-Histidine in the cytosol. Histidinol dehydrogenase (EC 1.1.1.23), encoded by G_PA14_57780. Rhea 20641, 20642; KEGG R01158; MetaNetX MNXR100587.
- L-Histidine -> Ammonium + Urocanate in the cytosol. Histidase r (EC 4.3.1.3, 1.8.4.-), encoded by G_PA14_67260 or G_PA14_67320. Rhea 21232, 21233; KEGG R01168; MetaNetX MNXR100639.
- H2O + Urocanate -> 4-Imidazolone-5-propanoate in the cytosol. Urocanase (EC 4.2.1.49), encoded by G_PA14_67350. Rhea 13101, 13102; KEGG R02914; MetaNetX MNXR105150.
- H2O + 4-Imidazolone-5-propanoate -> H+ + N-Formimidoyl-L-glutamate in the cytosol. Imidazolonepropionase (EC 3.5.2.-, 3.5.2.7), encoded by G_PA14_67250. Rhea 23660, 23661; KEGG R02288; MetaNetX MNXR100896.
- H2O + H+ + N-Formimidoyl-L-glutamate -> L-Glutamate + Formamide in the cytosol. Formimidoylglutamase (EC 3.5.3.8), encoded by G_PA14_23170. Rhea 22492, 22493; KEGG R02285; MetaNetX MNXR99593.
- H2O + H+ + N-Formimidoyl-L-glutamate -> Ammonium + N-Formyl-L-glutamate in the cytosol. N formimino L glutamate inimohydrolase (EC 3.5.3.13), encoded by G_PA14_67440.
- H2O + N-Formyl-L-glutamate -> L-Glutamate + Formate in the cytosol. N Formyl L glutamate amidohydrolase (EC 3.5.3.8), encoded by G_PA14_67240.